Other glycan degradation - Rhodothermus marinus SG0.5JP17-172
KEGG pathway rmg00511
Organism: Rhodothermus marinus SG0.5JP17-172 (Prokaryotes > Bacteria > Rhodothermota > Rhodothermus)
Projected from a reference pathway through KEGG orthologs, so not all of it need apply to this organism.
Class: Metabolism > Glycan biosynthesis and metabolism

## Genes
Rhom172_0926: Beta-galactosidase [K01190; EC 3.2.1.23]
Rhom172_2811: Beta-N-acetylhexosaminidase [K12373; EC 3.2.1.52]
Rhom172_0083: Alpha-L-fucosidase [K15923; EC 3.2.1.51]
Rhom172_1399: N(4)-(beta-N-acetylglucosaminyl)-L-asparaginase [K01444; EC 3.5.1.26]
